# Cell cycle - Caulobacter - Rhizobium leguminosarum bv. trifolii WSM1689
KEGG pathway rlb04112
Organism: Rhizobium leguminosarum bv. trifolii WSM1689 (Prokaryotes > Bacteria > Alphaproteobacteria > Rhizobium)
Derived from the reference map by orthology, which does not show that the pathway is active here.
Class: Cellular Processes > Cell growth and death

[Interactions and regulation (reference wiring, genes placed by orthology)]
* RLEG3_15780 [pleC]/RLEG3_22205 [pleC] activates RLEG3_17340 [pleD] by phosphorylation.
* RLEG3_15780 [pleC]/RLEG3_22205 [pleC] inhibits RLEG3_17335 [divK] by dephosphorylation.
* RLEG3_15780 [pleC]/RLEG3_22205 [pleC] binds RLEG3_15475 [divJ].
* RLEG3_17335 [divK] inhibits RLEG3_21520 [cckA].
* RLEG3_21520 [cckA] activates RLEG3_27270 [chpT] by phosphorylation.
* RLEG3_27270 [chpT] activates RLEG3_27260 [ctrA] by phosphorylation.
* RLEG3_27270 [chpT] inhibits RLEG3_29175 [cpdR]/RLEG3_30375 [cpdR] by phosphorylation.
* RLEG3_27260 [ctrA] induces expression of RLEG3_17335 [divK], RLEG3_24815 [ftsQ], RLEG3_23565 [ftsZ]/RLEG3_24805 [ftsZ], RLEG3_24810 [ftsA], RLEG3_24855 [ftsW], RLEG3_24850 [murG], RLEG3_13665 [ccrM], RLEG3_30185 [flp]/RLEG3_33535 [flp] and RLEG3_17340 [pleD].
* RLEG3_15475 [divJ] activates RLEG3_17335 [divK] and RLEG3_17340 [pleD] by phosphorylation.
* RLEG3_09960 [dnaA] induces expression of RLEG3_16345 [dnaB].
* RLEG3_17110 [lon] inhibits RLEG3_13665 [ccrM].
* The complex of clpP/RLEG3_25945 [clpP] + clpX inhibits RLEG3_27260 [ctrA].
* The complex of clpP/RLEG3_25945 [clpP] + clpX inhibits RLEG3_29175 [cpdR]/RLEG3_30375 [cpdR].

[Genes]
* RLEG3_17110: peptidase [K01338; EC 3.4.21.53]
* clpP (RLEG3_14130): ATP-dependent Clp protease proteolytic subunit [K01358; EC 3.4.21.92]
* clpP (RLEG3_17100): ATP-dependent Clp protease proteolytic subunit [K01358; EC 3.4.21.92]
* RLEG3_25945: ATP-dependent Clp protease ClpP [K01358; EC 3.4.21.92]
* RLEG3_09960: chromosomal replication initiation protein [K02313]
* RLEG3_16345: replicative DNA helicase [K02314; EC 5.6.2.3]
* RLEG3_17340: chemotaxis protein CheY [K02488; EC 2.7.7.65]
* RLEG3_24850: UDP-diphospho-muramoylpentapeptide beta-N-acetylglucosaminyltransferase [K02563; EC 2.4.1.227]
* RLEG3_30185: pilus protein [K02651]
* RLEG3_33535: PilA pilus assembly protein [K02651]
* RLEG3_23565: cell division protein FtsZ [K03531]
* RLEG3_24805: cell division protein FtsZ [K03531]
* clpX (RLEG3_17105): ATP-dependent protease [K03544]
* RLEG3_24855: cell division protein FtsW [K03588; EC 2.4.99.28]
* RLEG3_24815: cell division protein FtsQ [K03589]
* RLEG3_24810: cell division protein FtsA [K03590]
* RLEG3_15780: histidine kinase [K07716; EC 2.7.13.3]
* RLEG3_22205: sensor histidine kinase [K07716; EC 2.7.13.3]
* RLEG3_15475: ATPase [K11357; EC 2.7.13.3]
* RLEG3_17335: chemotaxis protein CheY [K11443]
* RLEG3_19385: zinc metalloprotease [K11749; EC 3.4.24.-]
* RLEG3_13665: modification methylase [K13581; EC 2.1.1.72]
* RLEG3_27260: chemotaxis protein CheY [K13584]
* RLEG3_21520: PAS sensor protein [K13587; EC 2.7.13.3]
* RLEG3_27270: histidine phosphotransferase [K13588]
* RLEG3_29175: MFS transporter [K13589]
* RLEG3_30375: MFS transporter [K13589]
